Histidine metabolism in an organism or community that the file does not name
Subsystem of iAF692-acetate (desmondlun/MOST), a genome-scale metabolic model of an organism or community that the file does not name. It holds 10 reactions.
The model file names no subsystems; reactions are grouped by the subsystem or pathway that their identifiers have in BiGG, VMH, KEGG or MetaCyc, so a group may be only a fragment of its pathway.

1. Imidazole-glycerol-3-phosphate synthase (IG3PS), EC 2.4.2.-, 4.1.3.-, 4.3.2.
   L-Glutamine + 5- 5-phospho-1-deoxyribulos-1-ylamino methylideneamino -1- 5-phosphoribosyl imidazole-4-carboxamide -> 5-Amino-1- 5-Phospho-D-ribosyl imidazole-4-carboxamide + D-erythro-1- Imidazol-4-yl glycerol 3-phosphate + L-Glutamate + H+  (cytosol)

2. imidazoleglycerol-phosphate dehydratase (IGPDH), EC 4.2.1.19
   D-erythro-1- Imidazol-4-yl glycerol 3-phosphate -> H2O + 3- Imidazol-4-yl -2-oxopropyl phosphate  (cytosol)

3. histidinol-phosphate transaminase (HSTPT), EC 2.6.1.9
   L-Glutamate + 3- Imidazol-4-yl -2-oxopropyl phosphate -> 2-Oxoglutarate + L-Histidinol phosphate  (cytosol)

4. _histidinol-phosphatase (HISTP), EC 3.1.3.15
   H2O + L-Histidinol phosphate -> L-Histidinol + Phosphate  (cytosol)

5. histidinol dehydrogenase (HISTD), EC 1.1.1.23
   H2O + L-Histidinol + 2 NAD+ -> 3 H+ + L-Histidine + 2 NADH  (cytosol)

6. histidine decarboxylase (HISDC), EC 4.1.1.22, 4.1.1.28
   H+ + L-Histidine -> CO2 + Histamine  (cytosol)

7. phosphoribosylpyrophosphate synthetase (PRPPS), EC 2.7.6.1
   ATP + alpha-D-Ribose 5-phosphate <-> AMP + H+ + 5-Phospho-alpha-D-ribose 1-diphosphate  (cytosol)

8. ATP phosphoribosyltransferase (ATPPRT), EC 2.4.2.17
   ATP + 5-Phospho-alpha-D-ribose 1-diphosphate -> Diphosphate + 1- 5-Phosphoribosyl -ATP  (cytosol)

9. phosphoribosyl-ATP pyrophosphatase (PRATPP), EC 3.6.1.31
   H2O + 1- 5-Phosphoribosyl -ATP -> H+ + Diphosphate + 1- 5-Phosphoribosyl -AMP  (cytosol)

10. phosphoribosyl-AMP cyclohydrolase (PRAMPC), EC 3.5.4.19
   H2O + 1- 5-Phosphoribosyl -AMP -> 1- 5-Phosphoribosyl -5- 5-phosphoribosylamino methylideneamino imidazole-4-carboxamide  (cytosol)